Cardiolipin Biosynthesis CL(14:0/18:0/20:3(8Z,11Z,14Z)/20:3(8Z,11Z,14Z)) (SMP0083059, PW084077)

Organism: Caenorhabditis elegans
Category: Metabolic

Reactions and transport:
1. NADH + Dihydroxyacetone phosphate + Hydrogen Ion => NAD + Glycerol 3-phosphate; enzyme: Glycerol-3-phosphate dehydrogenase [NAD(+)], cytoplasmic (gpdh-2)
2. Tetradecanoyl-CoA + Glycerol 3-phosphate => Coenzyme A + LPA(14:0/0:0); enzyme: Probable glycerol-3-phosphate acyltransferase, mitochondrial (acl-6)
3. Stearoyl-CoA + LPA(14:0/0:0) => Coenzyme A + PA(14:0/18:0); enzyme: Putative 1-acyl-sn-glycerol-3-phosphate acyltransferase acl-1 (acl-1)
4. Transport: PA(14:0/18:0) [Mitochondrial Outer Membrane] => PA(14:0/18:0) [Mitochondrial Inner Membrane]
5. Cytidine triphosphate + PA(14:0/18:0) => CDP-DG(14:0/18:0) + Pyrophosphate; enzyme: Phosphatidate cytidylyltransferase (cdgs-1); EC 2.7.7.41
6. CDP-DG(14:0/18:0) + Glycerol 3-phosphate => Cytidine monophosphate + PGP(14:0/18:0); enzyme: CDP-diacylglycerol--glycerol-3-phosphate 3-phosphatidyltransferase (pgs-1); EC 2.7.8.5
7. Water + PGP(14:0/18:0) => PG(14:0/18:0) + Phosphate; enzyme: Uncharacterized protein (F13D11.3)
8. CDP-DG(20:3(8Z,11Z,14Z)/20:3(8Z,11Z,14Z)) + PG(14:0/18:0) => CL(14:0/18:0/20:3(8Z,11Z,14Z)/20:3(8Z,11Z,14Z)) + Cytidine monophosphate; enzyme: Probable cardiolipin synthase (CMP-forming) (crls-1)

Linked pathways:
Glycolysis via Dihydroxyacetone phosphate

Proteins:
Probable glycerol-3-phosphate dehydrogenase 2 (gpdh-2, P34517); Probable cardiolipin synthase (CMP-forming) (crls-1, O01916); Uncharacterized protein (F13D11.3, Q19388); CDP-diacylglycerol--glycerol-3-phosphate 3-phosphatidyltransferase (pgs-1, Q9BL79); Phosphatidate cytidylyltransferase (cdgs-1, P53439); Putative 1-acyl-sn-glycerol-3-phosphate acyltransferase acl-1 (acl-1, Q93841); Probable glycerol-3-phosphate acyltransferase, mitochondrial (acl-6, Q22949)

Metabolites:
CDP-DG(14:0/18:0); CDP-DG(20:3(8Z,11Z,14Z)/20:3(8Z,11Z,14Z)); CL(14:0/18:0/20:3(8Z,11Z,14Z)/20:3(8Z,11Z,14Z)); Coenzyme A; Cytidine monophosphate; Cytidine triphosphate; Dihydroxyacetone phosphate; Glycerol 3-phosphate; Hydrogen Ion; LPA(14:0/0:0); NAD; NADH; PA(14:0/18:0); PG(14:0/18:0); PGP(14:0/18:0); Phosphate; Pyrophosphate; Stearoyl-CoA; Tetradecanoyl-CoA; Water

Description:
Cardiolipin (CL) is an important component of the inner mitochondrial membrane where it constitutes about 20% of the total lipid composition. It is essential for the optimal function of numerous enzymes that are involved in mitochondrial energy metabolism (Wikipedia). Cardiolipin biosynthesis occurs mainly in the mitochondria, but there also exists an alternative synthesis route for CDP-diacylglycerol that takes place in the endoplasmic reticulum. This second route may supplement this pathway. All membrane-localized enzymes are coloured dark green in the image. First, dihydroxyacetone phosphate (or glycerone phosphate) from glycolysis is used by the cytosolic enzyme glycerol-3-phosphate dehydrogenase [NAD(+)] to synthesize sn-glycerol 3-phosphate. Second, the mitochondrial outer membrane enzyme glycerol-3-phosphate acyltransferase esterifies an acyl-group to the sn-1 position of sn-glycerol 3-phosphate to form 1-acyl-sn-glycerol 3-phosphate (lysophosphatidic acid or LPA). Third, the enzyme 1-acyl-sn-glycerol-3-phosphate acyltransferase converts LPA into phosphatidic acid (PA or 1,2-diacyl-sn-glycerol 3-phosphate) by esterifying an acyl-group to the sn-2 position of the glycerol backbone. PA is then transferred to the inner mitochondrial membrane to continue cardiolipin synthesis. Fourth, magnesium-dependent phosphatidate cytidylyltransferase catalyzes the conversion of PA into CDP-diacylglycerol. Fifth, CDP-diacylglycerol--glycerol-3-phosphate 3-phosphatidyltransferase synthesizes phosphatidylglycerophosphate (PGP). Sixth, phosphatidylglycerophosphatase and protein-tyrosine phosphatase dephosphorylates PGP to form phosphatidylglycerol (PG). Last, cardiolipin synthase catalyzes the synthesis of cardiolipin by transferring a phosphatidyl group from a second CDP-diacylglycerol to PG.